Taurine and hypotaurine metabolism - Novosphingobium sp. BL-52-GroH
KEGG pathway novb00430
Organism: Novosphingobium sp. BL-52-GroH (Prokaryotes > Bacteria > Alphaproteobacteria > Novosphingobium)
Projected from a reference pathway through KEGG orthologs, so not all of it need apply to this organism.
Only part of this genome's gene assignments is listed here.
Class: Metabolism > Metabolism of other amino acids

Reactions:
Taurine => 5-L-Glutamyl-taurine. (5-L-Glutamyl)-peptide + Taurine <=> Peptide + 5-L-Glutamyl-taurine (R01687, EC 2.3.2.2). Catalysed by gamma-glutamyltranspeptidase / glutathione hydrolase: ggt (ACFFDA_22050).
